# Nucleotide metabolism - Shigella sp. PIB
KEGG pathway shig01232
Organism: Shigella sp. PIB (Prokaryotes > Bacteria > Enterobacteria > Shigella)
Projected from a reference pathway through KEGG orthologs, so not all of it need apply to this organism.
Only part of this genome's gene assignments is listed here.
Class: Pathway map

Deoxyribonucleotide biosynthesis, ADP/GDP/CDP/UDP => dATP/dGTP/dCTP/dUTP (module M00053, complete in this genome)
(1) ADP => dADP. dADP + Thioredoxin disulfide + H2O <=> Thioredoxin + ADP (R02017, EC 1.17.4.1). Catalysed by ribonucleoside-diphosphate reductase alpha chain: nrdE (LXH19_05575), nrdA (LXH19_07910); ribonucleoside-diphosphate reductase beta chain: nrdF (LXH19_05570), nrdB (LXH19_07900).
(2) dADP <=> dATP. ATP + dADP <=> ADP + dATP (R01137, EC 2.7.4.6). Catalysed by nucleoside-diphosphate kinase: ndk (LXH19_06225).
(3) New starting compound: GDP => dGDP. dGDP + Thioredoxin disulfide + H2O <=> GDP + Thioredoxin (R02019, EC 1.17.4.1). Catalysed by ribonucleoside-diphosphate reductase alpha chain: nrdE, nrdA; ribonucleoside-diphosphate reductase beta chain: nrdF, nrdB.
(4) dGDP <=> dGTP. ATP + dGDP <=> ADP + dGTP (R01857, EC 2.7.4.6). Catalysed by nucleoside-diphosphate kinase: ndk.
(5) New starting compound: CDP => dCDP. dCDP + Thioredoxin disulfide + H2O <=> Thioredoxin + CDP (R02024, EC 1.17.4.1). Catalysed by ribonucleoside-diphosphate reductase alpha chain: nrdE, nrdA; ribonucleoside-diphosphate reductase beta chain: nrdF, nrdB.
(6) dCDP <=> dCTP. ATP + dCDP <=> ADP + dCTP (R02326, EC 2.7.4.6). Catalysed by nucleoside-diphosphate kinase: ndk.
(7) New starting compound: UDP <=> dUDP. dUDP + Thioredoxin disulfide + H2O <=> Thioredoxin + UDP (R02018, EC 1.17.4.1). Catalysed by ribonucleoside-diphosphate reductase alpha chain: nrdE, nrdA; ribonucleoside-diphosphate reductase beta chain: nrdF, nrdB.
(8) dUDP <=> dUTP. ATP + dUDP <=> ADP + dUTP (R02331, EC 2.7.4.6). Catalysed by nucleoside-diphosphate kinase: ndk.

Pyrimidine deoxyribonucleotide biosynthesis, UDP => dTTP (module M00938, complete in this genome)
(1) UDP <=> dUDP. Reaction R02018 (nrdE, nrdA, nrdF, nrdB), as in step 7 of module M00053.
(2) dUDP <=> dUTP. Reaction R02331 (ndk), as in step 8 of module M00053.
(3) dUTP => dUMP. dUTP + H2O <=> dUMP + Diphosphate (R02100, EC 3.6.1.23). Catalysed by dUTP diphosphatase: dut (LXH19_00390).
(4) dUMP => dTMP. dUMP + 5,10-Methylenetetrahydrofolate <=> Dihydrofolate + dTMP (R02101, EC 2.1.1.45). Catalysed by thymidylate synthase: thyA (LXH19_04790).
(5) dTMP => dTDP. ATP + dTMP <=> ADP + dTDP (R02094, EC 2.7.4.9). Catalysed by dTMP kinase: tmk (LXH19_13200).
(6) dTDP <=> dTTP. ATP + dTDP <=> ADP + dTTP (R02093, EC 2.7.4.6). Catalysed by nucleoside-diphosphate kinase: ndk.

Guanine ribonucleotide biosynthesis, IMP => GDP,GTP (module M00050, complete in this genome)
(1) IMP => Xanthosine 5'-phosphate. IMP + NAD+ + H2O <=> Xanthosine 5'-phosphate + NADH + H+ (R01130, EC 1.1.1.205). Catalysed by IMP dehydrogenase: guaB (LXH19_06310).
(2) Xanthosine 5'-phosphate => GMP. ATP + Xanthosine 5'-phosphate + Ammonia <=> AMP + Diphosphate + GMP (R01230, EC 6.3.5.2). Catalysed by GMP synthase (glutamine-hydrolysing): guaA (LXH19_06315). Alternatively: ATP + Xanthosine 5'-phosphate + L-Glutamine + H2O <=> AMP + Diphosphate + GMP + L-Glutamate (R01231, EC 6.3.5.2). Catalysed by GMP synthase (glutamine-hydrolysing): guaA.
(3) GMP <=> GDP. ATP + GMP <=> ADP + GDP (R00332, EC 2.7.4.8). Catalysed by guanylate kinase: gmk (LXH19_00350).
(4) GDP <=> GTP. ATP + GDP <=> ADP + GTP (R00330, EC 2.7.4.6). Catalysed by nucleoside-diphosphate kinase: ndk.

Pyrimidine ribonucleotide biosynthesis, UMP => UDP/UTP,CDP/CTP (module M00052, complete in this genome)
(1) UMP <=> UDP. ATP + UMP <=> ADP + UDP (R00158, EC 2.7.4.22). Catalysed by uridylate kinase: pyrH (LXH19_17920).
(2) UDP <=> UTP. ATP + UDP <=> ADP + UTP (R00156, EC 2.7.4.6). Catalysed by nucleoside-diphosphate kinase: ndk.
(3) UTP => CTP. ATP + UTP + Ammonia <=> ADP + Orthophosphate + CTP (R00571, EC 6.3.4.2). Catalysed by CTP synthase: pyrG (LXH19_05025). Alternatively: ATP + UTP + L-Glutamine + H2O <=> ADP + Orthophosphate + CTP + L-Glutamate (R00573, EC 6.3.4.2). Catalysed by CTP synthase: pyrG.
(4) CTP <=> CDP. ATP + CDP <=> ADP + CTP (R00570, EC 2.7.4.6). Catalysed by nucleoside-diphosphate kinase: ndk.

Adenine ribonucleotide degradation, AMP => Urate (module M00958, complete in this genome)
(1) AMP => IMP. Reaction R00181.
(2) IMP => Inosine. IMP + H2O <=> Inosine + Orthophosphate (R01126, EC 3.1.3.5, 3.1.3.-). Catalysed by 5'-nucleotidase: nagD (LXH19_15535); 5'/3'-nucleotidase: surE (LXH19_05170); 5'-nucleotidase / UDP-sugar diphosphatase: ushA (LXH19_16325); GMP/IMP 5'-nucleotidase: yrfG (LXH19_01780).
(3) From the substrate of step 1: AMP => Adenosine. AMP + H2O <=> Adenosine + Orthophosphate (R00183, EC 3.1.3.5). Catalysed by 5'-nucleotidase: nagD; 5'/3'-nucleotidase: surE; 5'-nucleotidase / UDP-sugar diphosphatase: ushA.
(4) Adenosine => Inosine. Adenosine + H2O <=> Inosine + Ammonia (R01560, EC 3.5.4.4). Catalysed by adenosine deaminase: add (LXH19_10865); purine-nucleoside/S-methyl-5'-thioadenosine phosphorylase / adenosine deaminase: pgeF (LXH19_05830).
(5) Inosine <=> Hypoxanthine. Inosine + Orthophosphate <=> Hypoxanthine + alpha-D-Ribose 1-phosphate (R01863, EC 2.4.2.1). Catalysed by purine-nucleoside phosphorylase: deoD (LXH19_18940); purine-nucleoside/S-methyl-5'-thioadenosine phosphorylase / adenosine deaminase: pgeF; purine/pyrimidine-nucleoside phosphorylase: ppnP (LXH19_16780).
(6) Hypoxanthine => Xanthine. Hypoxanthine + NAD+ + H2O <=> Xanthine + NADH + H+ (R01768, EC 1.17.1.4). Catalysed by xanthine dehydrogenase molybdenum-binding subunit: xdhA (LXH19_04515); xanthine dehydrogenase YagR molybdenum-binding subunit: paoC (LXH19_17330); xanthine dehydrogenase YagS FAD-binding subunit: paoB (LXH19_17325); xanthine dehydrogenase FAD-binding subunit: xdhB (LXH19_04510); xanthine dehydrogenase iron-sulfur-binding subunit: xdhC (LXH19_04505); xanthine dehydrogenase YagT iron-sulfur-binding subunit: paoA (LXH19_17320).
(7) Xanthine => Urate. Xanthine + NAD+ + H2O <=> Urate + NADH + H+ (R02103, EC 1.17.1.4). Catalysed by xanthine dehydrogenase molybdenum-binding subunit: xdhA; xanthine dehydrogenase YagR molybdenum-binding subunit: paoC; xanthine dehydrogenase YagS FAD-binding subunit: paoB; xanthine dehydrogenase FAD-binding subunit: xdhB; xanthine dehydrogenase iron-sulfur-binding subunit: xdhC; xanthine dehydrogenase YagT iron-sulfur-binding subunit: paoA.

Adenine ribonucleotide biosynthesis, IMP => ADP,ATP (module M00049, complete in this genome)
(1) IMP => N6-(1,2-Dicarboxyethyl)-AMP. GTP + IMP + L-Aspartate <=> GDP + Orthophosphate + N6-(1,2-Dicarboxyethyl)-AMP (R01135, EC 6.3.4.4). Catalysed by adenylosuccinate synthase: purA (LXH19_19915).
(2) N6-(1,2-Dicarboxyethyl)-AMP => AMP. N6-(1,2-Dicarboxyethyl)-AMP <=> Fumarate + AMP (R01083, EC 4.3.2.2). Catalysed by adenylosuccinate lyase: purB (LXH19_13035).
(3) AMP <=> ADP. ATP + AMP <=> 2 ADP (R00127, EC 2.7.4.3). Catalysed by adenylate kinase: adk (LXH19_16355).
(4) ADP <=> ATP. ATP + NDP <=> ADP + Nucleoside triphosphate (R00331, EC 2.7.4.6). Catalysed by nucleoside-diphosphate kinase: ndk.

Guanine ribonucleotide degradation, GMP => Urate (module M00959, complete in this genome)
(1) GMP => Guanosine. GMP + H2O <=> Guanosine + Orthophosphate (R01227, EC 3.1.3.5, 3.1.3.-). Catalysed by 5'-nucleotidase: nagD; 5'/3'-nucleotidase: surE; 5'-nucleotidase / UDP-sugar diphosphatase: ushA; GMP/IMP 5'-nucleotidase: yrfG.
(2) Guanosine <=> Guanine. Guanosine + Orthophosphate <=> Guanine + alpha-D-Ribose 1-phosphate (R02147, EC 2.4.2.1). Catalysed by purine-nucleoside phosphorylase: deoD; purine-nucleoside/S-methyl-5'-thioadenosine phosphorylase / adenosine deaminase: pgeF; purine/pyrimidine-nucleoside phosphorylase: ppnP.
(3) Guanine => Xanthine. Guanine + H2O <=> Xanthine + Ammonia (R01676, EC 3.5.4.3). Catalysed by guanine deaminase: guaD (LXH19_04430).
(4) Xanthine => Urate. Reaction R02103 (xdhA, paoC, paoB, xdhB, xdhC, paoA), as in step 7 of module M00958.

Further reactions
- AMP => Adenine. AMP + H2O <=> Adenine + D-Ribose 5-phosphate (R00182, EC 3.2.2.4). Catalysed by AMP nucleosidase: amn (LXH19_09070); pyrimidine/purine-5'-nucleotide nucleosidase: ppnN (LXH19_04950).
- Adenine <=> AMP. AMP + Diphosphate <=> Adenine + 5-Phospho-alpha-D-ribose 1-diphosphate (R00190, EC 2.4.2.7). Catalysed by adenine phosphoribosyltransferase: apt (LXH19_16380).
- Adenine => Hypoxanthine. Adenine + H2O <=> Hypoxanthine + Ammonia (R01244, EC 3.5.4.2). Catalysed by adenine deaminase: adeD (LXH19_00205).
- Hypoxanthine => IMP. IMP + Diphosphate <=> Hypoxanthine + 5-Phospho-alpha-D-ribose 1-diphosphate (R01132, EC 2.4.2.8). Catalysed by hypoxanthine phosphoribosyltransferase: hpt (LXH19_18155).
- GMP => IMP. IMP + Ammonia + NADP+ <=> GMP + NADPH + H+ (R01134, EC 1.7.1.7). Catalysed by GMP reductase: guaC (LXH19_18255).
- dGTP => Deoxyguanosine. dGTP + H2O <=> Deoxyguanosine + Triphosphate (R01856, EC 3.1.5.1). Catalysed by dGTPase: dgt (LXH19_17965).
- dGMP => Deoxyguanosine. dGMP + H2O <=> Deoxyguanosine + Orthophosphate (R01968, EC 3.1.3.5, 3.1.3.89). Catalysed by 5'-nucleotidase: nagD; 5'/3'-nucleotidase: surE; 5'-deoxynucleotidase: yfbR (LXH19_07620); 5'-nucleotidase / UDP-sugar diphosphatase: ushA.
- Deoxyguanosine <=> Guanine. Deoxyguanosine + Orthophosphate <=> Guanine + 2-Deoxy-D-ribose 1-phosphate (R01969, EC 2.4.2.1). Catalysed by purine-nucleoside phosphorylase: deoD.
- Guanine => GMP. GMP + Diphosphate <=> Guanine + 5-Phospho-alpha-D-ribose 1-diphosphate (R01229, EC 2.4.2.22, 2.4.2.8). Catalysed by hypoxanthine phosphoribosyltransferase: hpt; xanthine phosphoribosyltransferase: gpt (LXH19_17470).
- dGMP <=> dGDP. ATP + dGMP <=> ADP + dGDP (R02090, EC 2.7.4.8). Catalysed by guanylate kinase: gmk.
- CMP => Cytosine. CMP + H2O <=> Cytosine + D-Ribose 5-phosphate (R00510, EC 3.2.2.10). Catalysed by pyrimidine/purine-5'-nucleotide nucleosidase: ppnN.
- Cytosine => Uracil. Cytosine + H2O <=> Uracil + Ammonia (R00974, EC 3.5.4.1). Catalysed by cytosine/creatinine deaminase: codA (LXH19_17020).
- Uracil => UMP. UMP + Diphosphate <=> Uracil + 5-Phospho-alpha-D-ribose 1-diphosphate (R00966, EC 2.4.2.9). Catalysed by uracil phosphoribosyltransferase: upp (LXH19_06615).
- UMP => Uridine. UMP + H2O <=> Uridine + Orthophosphate (R00963, EC 3.1.3.5, 3.1.3.-). Catalysed by 5'-nucleotidase: nagD; 5'/3'-nucleotidase: surE; pyrimidine 5'-nucleotidase: yjjG (LXH19_18995); 5'-nucleotidase / UDP-sugar diphosphatase: ushA.
- Uridine => UMP. ATP + Uridine <=> ADP + UMP (R00964, EC 2.7.1.48). Catalysed by uridine kinase: udk (LXH19_08715).
- UMP => Uracil. UMP + H2O <=> Uracil + D-Ribose 5-phosphate (R12955, EC 3.2.2.10). Catalysed by pyrimidine/purine-5'-nucleotide nucleosidase: ppnN.
- Uridine => UMP. GTP + Uridine <=> GDP + UMP (R00968, EC 2.7.1.48). Catalysed by uridine kinase: udk.
- Uridine => Uracil. Uridine + H2O <=> Uracil + D-Ribose (R01080, EC 3.2.2.8). Catalysed by pyrimidine-specific ribonucleoside hydrolase: rihA (LXH19_15635); ribosylpyrimidine nucleosidase: rihB (LXH19_08260); non-specific riboncleoside hydrolase: rihC (LXH19_18645).
- Uridine <=> Uracil. Uridine + Orthophosphate <=> Uracil + alpha-D-Ribose 1-phosphate (R01876, EC 2.4.2.2, 2.4.2.3). Catalysed by uridine phosphorylase: udp (LXH19_21710); purine/pyrimidine-nucleoside phosphorylase: ppnP.
- CMP => Cytidine. CMP + H2O <=> Cytidine + Orthophosphate (R00511, EC 3.1.3.5, 3.1.3.-). Catalysed by 5'-nucleotidase: nagD; 5'/3'-nucleotidase: surE; pyrimidine 5'-nucleotidase: yjjG; 5'-nucleotidase / UDP-sugar diphosphatase: ushA.
- Cytidine => CMP. ATP + Cytidine <=> ADP + CMP (R00513, EC 2.7.1.48). Catalysed by uridine kinase: udk.
- CMP <=> CDP. ATP + CMP <=> ADP + CDP (R00512, EC 2.7.4.25). Catalysed by CMP/dCMP kinase: cmk (LXH19_14065).
- Cytidine => CMP. GTP + Cytidine <=> GDP + CMP (R00517, EC 2.7.1.48). Catalysed by uridine kinase: udk.
- Cytidine => Uridine. Cytidine + H2O <=> Uridine + Ammonia (R01878, EC 3.5.4.5). Catalysed by cytidine deaminase: cdd (LXH19_08355).
- Cytidine => Cytosine. Cytidine + H2O <=> Cytosine + D-Ribose (R02137, EC 3.2.2.8). Catalysed by pyrimidine-specific ribonucleoside hydrolase: rihA; ribosylpyrimidine nucleosidase: rihB; non-specific riboncleoside hydrolase: rihC.
- Cytidine <=> Cytosine. Cytidine + Orthophosphate <=> Cytosine + alpha-D-Ribose 1-phosphate (R02296, EC 2.4.2.2). Catalysed by purine/pyrimidine-nucleoside phosphorylase: ppnP.
- dCTP => dCMP. dCTP + H2O <=> dCMP + Diphosphate (R01668, EC 3.6.1.65). Catalysed by (d)CTP diphosphatase: nudG (LXH19_10170).
- dUMP => dUDP. ATP + dUMP <=> ADP + dUDP (R02098, EC 2.7.4.9). Catalysed by dTMP kinase: tmk.
- dUMP => Deoxyuridine. dUMP + H2O <=> Deoxyuridine + Orthophosphate (R02102, EC 3.1.3.5, 3.1.3.89, 3.1.3.-). Catalysed by 5'-nucleotidase: nagD; 5'/3'-nucleotidase: surE; 5'-deoxynucleotidase: yfbR; pyrimidine 5'-nucleotidase: yjjG; 5'-nucleotidase / UDP-sugar diphosphatase: ushA.
- Deoxyuridine => dUMP. ATP + Deoxyuridine <=> ADP + dUMP (R02099, EC 2.7.1.21). Catalysed by thymidine kinase: tdk (LXH19_12540).
- dCMP => Deoxycytidine. dCMP + H2O <=> Deoxycytidine + Orthophosphate (R01664, EC 3.1.3.5, 3.1.3.89, 3.1.3.-). Catalysed by 5'-nucleotidase: nagD; 5'/3'-nucleotidase: surE; 5'-deoxynucleotidase: yfbR; pyrimidine 5'-nucleotidase: yjjG; 5'-nucleotidase / UDP-sugar diphosphatase: ushA.
- dCMP <=> dCDP. ATP + dCMP <=> ADP + dCDP (R01665, EC 2.7.4.25). Catalysed by CMP/dCMP kinase: cmk.
- Deoxycytidine => Deoxyuridine. Deoxycytidine + H2O <=> Deoxyuridine + Ammonia (R02485, EC 3.5.4.5). Catalysed by cytidine deaminase: cdd.
- dCTP => dUTP. dCTP + H2O <=> dUTP + Ammonia (R02325, EC 3.5.4.13). Catalysed by dCTP deaminase: dcd (LXH19_08720).
- dTMP => Thymidine. dTMP + H2O <=> Thymidine + Orthophosphate (R01569, EC 3.1.3.5, 3.1.3.89, 3.1.3.-). Catalysed by 5'-nucleotidase: nagD; 5'/3'-nucleotidase: surE; 5'-deoxynucleotidase: yfbR; pyrimidine 5'-nucleotidase: yjjG; 5'-nucleotidase / UDP-sugar diphosphatase: ushA.
- Thymidine => dTMP. ATP + Thymidine <=> ADP + dTMP (R01567, EC 2.7.1.21). Catalysed by thymidine kinase: tdk.
- dTMP => Thymine. dTMP + H2O <=> Thymine + 2-Deoxy-D-ribose 1-phosphate (R12956, EC 3.2.2.10). Catalysed by pyrimidine/purine-5'-nucleotide nucleosidase: ppnN.
- Thymidine <=> Thymine. Thymidine + Orthophosphate <=> Thymine + 2-Deoxy-D-ribose 1-phosphate (R01570, EC 2.4.2.2, 2.4.2.4). Catalysed by thymidine phosphorylase: deoA (LXH19_18950); purine/pyrimidine-nucleoside phosphorylase: ppnP.
- dTTP => dTMP. dTTP + H2O <=> dTMP + Diphosphate (R11323, EC 3.6.1.9, 3.6.1.-). Catalysed by nucleoside triphosphate diphosphatase: mazG (LXH19_05020); nucleoside triphosphate pyrophosphatase: yhdE (LXH19_02505).
- Inosine <=> IMP. ATP + Inosine <=> ADP + IMP (R01131, EC 2.7.1.73). Catalysed by inosine kinase: gsk (LXH19_16340).
- Adenosine <=> Adenine. Adenosine + Orthophosphate <=> Adenine + alpha-D-Ribose 1-phosphate (R01561, EC 2.4.2.1). Catalysed by purine-nucleoside phosphorylase: deoD; purine-nucleoside/S-methyl-5'-thioadenosine phosphorylase / adenosine deaminase: pgeF; purine/pyrimidine-nucleoside phosphorylase: ppnP.
- Xanthine => Xanthosine 5'-phosphate. Xanthosine 5'-phosphate + Diphosphate <=> Xanthine + 5-Phospho-alpha-D-ribose 1-diphosphate (R02142, EC 2.4.2.22, 2.4.2.8). Catalysed by hypoxanthine phosphoribosyltransferase: hpt; xanthine phosphoribosyltransferase: gpt.
- Xanthosine 5'-phosphate => Xanthosine. Xanthosine 5'-phosphate + H2O <=> Xanthosine + Orthophosphate (R02719, EC 3.1.3.5). Catalysed by 5'-nucleotidase: nagD; 5'/3'-nucleotidase: surE; 5'-nucleotidase / UDP-sugar diphosphatase: ushA.
- Xanthosine <=> Xanthine. Xanthosine + Orthophosphate <=> Xanthine + alpha-D-Ribose 1-phosphate (R02297, EC 2.4.2.1). Catalysed by purine-nucleoside phosphorylase: deoD; purine/pyrimidine-nucleoside phosphorylase: ppnP.
- ATP => AMP. ATP + H2O <=> AMP + Diphosphate (R00087, EC 3.6.1.9). Catalysed by nucleoside triphosphate diphosphatase: mazG.
- ATP => dATP. ATP + Formate <=> dATP + CO2 + H2O (R11634, EC 1.1.98.6). Catalysed by ribonucleoside-triphosphate reductase (formate): nrdD (LXH19_19575).
- GTP => GMP. GTP + H2O <=> GMP + Diphosphate (R00426, EC 3.6.1.9). Catalysed by nucleoside triphosphate diphosphatase: mazG.
- GTP => dGTP. GTP + Formate <=> dGTP + CO2 + H2O (R11633, EC 1.1.98.6). Catalysed by ribonucleoside-triphosphate reductase (formate): nrdD.
- UTP => UMP. UTP + H2O <=> UMP + Diphosphate (R00662, EC 3.6.1.9, 3.6.1.-). Catalysed by nucleoside triphosphate diphosphatase: mazG; nucleoside triphosphate pyrophosphatase: yhdE.
- UTP => dUTP. UTP + Formate <=> dUTP + CO2 + H2O (R11635, EC 1.1.98.6). Catalysed by ribonucleoside-triphosphate reductase (formate): nrdD.
- CTP => CMP. CTP + H2O <=> CMP + Diphosphate (R00515, EC 3.6.1.65, 3.6.1.9, 3.6.1.-). Catalysed by nucleoside triphosphate diphosphatase: mazG; nucleoside triphosphate pyrophosphatase: yhdE; (d)CTP diphosphatase: nudG.
- CTP => dCTP. CTP + Formate <=> dCTP + CO2 + H2O (R11636, EC 1.1.98.6). Catalysed by ribonucleoside-triphosphate reductase (formate): nrdD.
- Guanosine <=> GMP. ATP + Guanosine <=> ADP + GMP (R01228, EC 2.7.1.73). Catalysed by inosine kinase: gsk.
- dIDP <=> dITP. ATP + dIDP <=> ADP + dITP (R03530, EC 2.7.4.6). Catalysed by nucleoside-diphosphate kinase: ndk.
- 2'-Deoxyinosine 5'-phosphate => Deoxyinosine. 2'-Deoxyinosine 5'-phosphate + H2O <=> Deoxyinosine + Orthophosphate (R12958, EC 3.1.3.5, 3.1.3.89). Catalysed by 5'-nucleotidase: nagD; 5'/3'-nucleotidase: surE; 5'-deoxynucleotidase: yfbR; 5'-nucleotidase / UDP-sugar diphosphatase: ushA.
- Deoxyinosine <=> Hypoxanthine. Deoxyinosine + Orthophosphate <=> Hypoxanthine + 2-Deoxy-D-ribose 1-phosphate (R02748, EC 2.4.2.1). Catalysed by purine-nucleoside phosphorylase: deoD.
- XTP => XDP. XTP + H2O <=> XDP + Orthophosphate (R12589, EC 3.6.1.73). Catalysed by inosine/xanthosine triphosphatase: yjjX (LXH19_18840).
- ITP => IDP. ITP + H2O <=> IDP + Orthophosphate (R00719, EC 3.6.1.73). Catalysed by inosine/xanthosine triphosphatase: yjjX.
- IDP <=> ITP. ATP + IDP <=> ADP + ITP (R00722, EC 2.7.4.6). Catalysed by nucleoside-diphosphate kinase: ndk.
- dAMP <=> dADP. ATP + dAMP <=> ADP + dADP (R01547, EC 2.7.4.3). Catalysed by adenylate kinase: adk.
- dAMP => Deoxyadenosine. dAMP + H2O <=> Deoxyadenosine + Orthophosphate (R02088, EC 3.1.3.5, 3.1.3.89). Catalysed by 5'-nucleotidase: nagD; 5'/3'-nucleotidase: surE; 5'-deoxynucleotidase: yfbR; 5'-nucleotidase / UDP-sugar diphosphatase: ushA.
- Deoxyadenosine => Deoxyinosine. Deoxyadenosine + H2O <=> Deoxyinosine + Ammonia (R02556, EC 3.5.4.4). Catalysed by adenosine deaminase: add.
- Deoxyadenosine <=> Adenine. Deoxyadenosine + Orthophosphate <=> Adenine + 2-Deoxy-D-ribose 1-phosphate (R02557, EC 2.4.2.1). Catalysed by purine-nucleoside phosphorylase: deoD.

Modules complete in this genome
- Adenine ribonucleotide biosynthesis, IMP => ADP,ATP (M00049)
- Guanine ribonucleotide biosynthesis, IMP => GDP,GTP (M00050)
- Pyrimidine ribonucleotide biosynthesis, UMP => UDP/UTP,CDP/CTP (M00052)
- Deoxyribonucleotide biosynthesis, ADP/GDP/CDP/UDP => dATP/dGTP/dCTP/dUTP (M00053)
- Pyrimidine deoxyribonucleotide biosynthesis, UDP => dTTP (M00938)
- Guanine ribonucleotide degradation, GMP => Urate (M00959)
- Adenine ribonucleotide degradation, AMP => Urate (M00958)
